One subsystem of KBase model GCF_000013985.1, a genome-scale metabolic model of Sphingopyxis alaskensis RB2256: 15 reactions and 9 genes.
The model file names no subsystems; reactions are grouped by the subsystem or pathway that their identifiers have in BiGG, VMH, KEGG or MetaCyc, so a group may be only a fragment of its pathway.

- 2-Oxoglutarate + L-Tyrosine ⇌ L-Glutamate + p-hydroxyphenylpyruvate in the cytosol. L-Tyrosine:2-oxoglutarate aminotransferase (EC 2.6.1.1, 2.6.1.5, 2.6.1.57), encoded by (SALA_RS02535 and SALA_RS00875) or SALA_RS14680. KEGG R00734.
- O2 + p-hydroxyphenylpyruvate ⇌ CO2 + Homogentisate in the cytosol. 4-Hydroxyphenylpyruvate:oxygen oxidoreductase (hydroxylating,decarboxylating) (EC 1.13.11.27), encoded by SALA_RS15845. KEGG R02521.
- Chorismate → Isochorismate in the cytosol. Chorismate hydroxymutase (EC 5.4.4.2, 5.4.99.6), no gene assigned. KEGG R01717.
- S-Adenosyl-L-methionine + 2-Octaprenyl-6-methoxy-1,4-benzoquinone → S-Adenosyl-homocysteine + H+ + 2-Octaprenyl-3-methyl-6-methoxy-1,4-benzoquinone in the cytosol. rxn03397_c0 (EC 2.1.1.201), no gene assigned. KEGG R04990.
- S-Adenosyl-L-methionine + 2-Octaprenyl-3-methyl-5-hydroxy-6-methoxy-1,4-benzoquinone ⇌ S-Adenosyl-homocysteine + H+ + Ubiquinone-8 in the cytosol. 3-demethylubiquinone-9 3-o-methyltransferase (EC 2.1.1.64), encoded by SALA_RS10910. KEGG R05614.
- S-Adenosyl-L-methionine + 2-Octaprenyl-6-hydroxyphenol ⇌ S-Adenosyl-homocysteine + H+ + 2-Octaprenyl-6-methoxyphenol in the cytosol. S-adenosyl-L-methionine:3-(all-trans-octaprenyl)benzene-1,2-diol 2-O-methyltransferase (EC 2.1.1.222), encoded by SALA_RS10910. KEGG R04988.
- NADPH + O2 + H+ + 2-Octaprenyl-3-methyl-6-methoxy-1,4-benzoquinone → H2O + NADP + 2-Octaprenyl-3-methyl-5-hydroxy-6-methoxy-1,4-benzoquinone in the cytosol. 2-Octaprenyl-3-methyl-6-methoxy-1,4-benzoquinone ,NADPH2:oxygen oxidoreductase (EC 1.14.13.-), encoded by SALA_RS13565 and SALA_RS02875. KEGG R06146.
- SHCHC → H2O + Succinylbenzoate in the cytosol. (1R,6R)-6-hydroxy-2-succinylcyclohexa-2,4-diene-1-carboxylate hydrolyase (2-succinylbenzoate-forming) (EC 4.2.1.113), no gene assigned. KEGG R04031.
- ATP + CoA + Succinylbenzoate → PPi + AMP + H+ + Succinylbenzoyl-CoA in the cytosol. O-Succinylbenzoate:CoA ligase (AMP-forming) (EC 6.2.1.26), no gene assigned. KEGG R04030.
- Succinylbenzoyl-CoA → CoA + 1-4-Dihydroxy-2-naphthoate in the cytosol. O-Succinylbenzoyl-CoA 1,4-dihydroxy-2-naphthoate-lyase (EC 4.1.3.36), no gene assigned. KEGG R04150.
- Chorismate → Pyruvate + 4-Hydroxybenzoate in the cytosol. chorismate pyruvate-lyase (4-hydroxybenzoate-forming) (EC 4.1.3.40), no gene assigned. KEGG R01302.
- 4-Hydroxybenzoate + Solanesyl diphosphate ⇌ PPi + H+ + Nonaprenyl-4-hydroxybenzoate in the cytosol. solanesyl-diphosphate:4-hydroxybenzoate nonaprenyltransferase (EC 2.5.1.39), encoded by SALA_RS11565. KEGG R07273.
- 4-Hydroxybenzoate + Farnesylfarnesylgeraniol → PPi + H+ + 3-Octaprenyl-4-hydroxybenzoate in the cytosol. all-trans-octaprenyl-diphosphate:4-hydroxybenzoate 3-octaprenyltransferase (EC 2.5.1.-, 2.5.1.39), encoded by SALA_RS11565. KEGG R05615.
- H+ + 3-Octaprenyl-4-hydroxybenzoate → CO2 + 2-Octaprenylphenol in the cytosol. 3-octaprenyl-4-hydroxybenzoate carboxy-lyase (EC 4.1.1.-), no gene assigned. KEGG R04986.
- NADPH + O2 + H+ + 2-Octaprenylphenol → H2O + NADP + 2-Octaprenyl-6-hydroxyphenol in the cytosol. rxn03394 (EC 1.14.13.-), encoded by SALA_RS16170. KEGG R04987.

Genes: SALA_RS10910, SALA_RS11565, SALA_RS02535, SALA_RS00875, SALA_RS14680, SALA_RS13565, SALA_RS02875, SALA_RS15845, SALA_RS16170

Subsystem: Ubiquinone and other terpenoid-quinone biosynthesis